One subsystem of AGORA2 Streptococcus pneumoniae GA47360, a genome-scale metabolic model of Streptococcus pneumoniae GA47360, version 2.01: 3 reactions and 2 genes.

1. 6, 7-Dihydropteridine Reductase, EC 1.5.1.34
   6,7-dihydrobiopterin + proton + Nicotinamide adenine dinucleotide - reduced -> Nicotinamide adenine dinucleotide + 5,6,7,8-tetrahydrobiopterin  (cytosol)
   Genes: SPAR92_RS06205
   MetaNetX MNXR97436

2. GTP Cyclohydrolase I, EC 3.5.4.16
   GTP + Water -> 7,8-dihydroneopterin 3-triphosphate(4-) + Formate + proton  (cytosol)
   Genes: 760833.3.279_1.peg
   Rhea 17476; KEGG R00424; MetaNetX MNXR100453

3. NADPH:6, 7-Dihydropteridine Oxidoreductase Ec:1.5.1.34
   6,7-dihydrobiopterin + proton + Nicotinamide adenine dinucleotide phosphate - reduced -> Nicotinamide adenine dinucleotide phosphate + 5,6,7,8-tetrahydrobiopterin  (cytosol)
   Genes: SPAR92_RS06205
   MetaNetX MNXR105334

Subsystem: Tetrahydrobiopterin metabolism